Glutamate metabolism in Staphylococcus epidermidis NIH051475
Subsystem of AGORA2 Staphylococcus epidermidis NIH051475, a genome-scale metabolic model of Staphylococcus epidermidis NIH051475, version 2.01. It holds 10 reactions and 13 genes.

1. 1-pyrroline-5-carboxylate dehydrogenase, EC 1.5.1.12
   1-Pyrroline-5-carboxylate + 2 H2O + NAD+ => L-glutamate + H+ + NADH  (cytosol)
   Genes: HMPREF1385_RS03740
   MetaNetX MNXR69619

2. ATP:L-glutamate 1-phosphotransferase
   ATP + L-glutamate + H+ <=> ADP + L-Glutamyl 1-phosphate  (cytosol)
   Genes: WP_001829665.1 or HMPREF1385_RS10400

3. Glutamine Synthetase, EC 6.3.1.2
   ATP + L-glutamate + Ammonium => ADP + L-glutamine + H+ + phosphate  (cytosol)
   Genes: 1155130.3.732_18.peg
   Rhea 16172; KEGG R00253; MetaNetX MNXR100024

4. L-Glutamate:NADP+ oxidoreductase (transaminating), EC 1.4.1.13
   2 L-glutamate + NADP+ <=> 2-Oxoglutarate + L-glutamine + H+ + NADPH  (cytosol)
   Genes: HMPREF1385_RS01540 and HMPREF1385_RS01545
   MetaNetX MNXR31609

5. D-alanine transaminase, EC 2.6.1.21
   2-Oxoglutarate + D-alanine <=> D-Glutamate + Pyruvate  (cytosol)
   Genes: HMPREF1385_RS06155 or dat [WP_001830829.1]
   MetaNetX MNXR629

6. D-Glutamate hydro-lyase (cyclizing)
   D-Glutamate <=> 5-Oxo-D-proline + H2O  (cytosol)
   Genes: HMPREF1385_RS01225

7. glutamate racemase, EC 5.1.1.3
   D-Glutamate <=> L-glutamate  (cytosol)
   Genes: 1155130.3.591.peg
   MetaNetX MNXR31606

8. Glutamate Decarboxylase, EC 4.1.1.15
   L-glutamate + H+ => 4-Aminobutanoate + CO2  (cytosol)
   Genes: HMPREF1385_RS00420
   Rhea 17788; KEGG R00261; MetaNetX MNXR95942

9. glutamate synthase (NADH2), EC 1.4.1.13
   2-Oxoglutarate + L-glutamine + H+ + NADH => 2 L-glutamate + NAD+  (cytosol)
   Genes: 1155130.3.2069_1.peg or 1155130.3.2070_2.peg
   MetaNetX MNXR31608

10. 1-pyrroline-5-carboxylate dehydrogenase, EC 1.5.1.12
   L-Glutamate 5-semialdehyde + H2O + NAD+ => L-glutamate + 2 H+ + NADH  (cytosol)
   Genes: HMPREF1385_RS03740
   MetaNetX MNXR32297